EMBL GEMs Clostridium beijerinckii NCIMB 14988: Amino acids and related molecules
Organism: Clostridium beijerinckii NCIMB 14988
6 reactions and 5 genes.
The model file names no subsystems; reactions are grouped by the subsystem or pathway that their identifiers have in BiGG, VMH, KEGG or MetaCyc, so a group may be only a fragment of its pathway.

reaction | equation | compartment | EC | gene rule | PMID
Tetrahydrodipicolinate acetyltransferase | Acetyl-CoA + H2O + 2,3,4,5-Tetrahydrodipicolinate -> Coenzyme A + N Acetyl L 2 amino 6 oxopimelate | cytosol | 2.3.1.-, 2.3.1.89 | WP_041898307.1 | -
Acetyl L L diaminopimelate aminotransferase | L-Glutamate + N Acetyl L 2 amino 6 oxopimelate -> 2-Oxoglutarate + N6 Acetyl LL 2 6 diaminopimelate | cytosol | - | WP_041895808.1 | -
N6 acetyl LL 2 6 diaminoheptanedioate amidohydrolase | H2O + N6 Acetyl LL 2 6 diaminopimelate <-> LL-2,6-Diaminoheptanedioate + Acetate | cytosol | - | WP_081098851.1 | -
Ornithine carbamoyltransferase | Carbamoyl phosphate + L Ornithine <-> L-Citrulline + H+ + Phosphate | cytosol | 2.1.3.3 | WP_041900014.1 | -
L methionine R oxide reductase  trdrd | Reduced thioredoxin + L methionine R oxide -> H2O + L-Methionine + Oxidized thioredoxin | cytosol | - | WP_041897156.1 | -
L methionine R oxide  H2O2 | Hydrogen peroxide + L-Methionine -> H2O + L methionine R oxide | cytosol | - | WP_041897156.1 | -

Genes: WP_081098851.1, WP_041898307.1, WP_041895808.1, WP_041897156.1, WP_041900014.1